One subsystem of Enterobacter-Hormaechei (paromita98/RECONSTRUCTION-OF-GENOME-SCALE-METABOLIC-MODEL), a genome-scale metabolic model of Enterobacter hormaechei: 8 reactions and 9 genes.

- NAD + L-Malate <-> H+ + NADH + Oxaloacetate in the cytosol. (S)-malate:NAD+ oxidoreductase (EC 1.1.1.37), encoded by NZ_CP035385_1_4297730_4296855. KEGG R00342; MetaNetX MNXR101439.
- L-Malate <-> H2O + Fumarate in the cytosol. (S)-malate hydro-lyase (fumarate-forming) (EC 4.2.1.2), encoded by NZ_CP035385_1_2106997_2108640 or NZ_CP035385_1_2108826_2110217 or NZ_CP035385_1_3006524_3008161 or NZ_CP035385_1_397660_396227. KEGG R01082; MetaNetX MNXR99705.
- Fumarate + Menaquinol 8 -> Succinate + Menaquinone 8 in the cytosol. fumarate reductase (EC 1.3.5.1), encoded by (NZ_CP035385_1_1320998_1322761 or NZ_CP035385_1_1322780_1323493 or NZ_CP035385_1_413145_411496) and NZ_CP035385_1_410719_410327.
- Succinate + Ubiquinone-8 -> Fumarate + Ubiquinol-8 in the cytosol. fumarate reductase complex (i.e. FRD, involved in anaerobic respiration, repressed in aerobic respiration) (EC 1.3.5.1), encoded by (NZ_CP035385_1_1320998_1322761 or NZ_CP035385_1_1322780_1323493 or NZ_CP035385_1_413145_411496) and NZ_CP035385_1_410719_410327.
- Fumarate + 2-Demethylmenaquinol 8 -> Succinate + 2-Demethylmenaquinone 8 in the cytosol. fumarate reductase (EC 1.3.5.1), encoded by (NZ_CP035385_1_1320998_1322761 or NZ_CP035385_1_1322780_1323493 or NZ_CP035385_1_413145_411496) and NZ_CP035385_1_410719_410327.
- Succinate + Ubiquinone-6 -> Fumarate + Ubiquinol-6 in the cytosol. Succinic dehydrogenase (EC 1.3.5.1), encoded by (NZ_CP035385_1_1320998_1322761 or NZ_CP035385_1_1322780_1323493 or NZ_CP035385_1_413145_411496) and NZ_CP035385_1_410719_410327.
- Fumarate [cytosol] + mql7 [extracellular space] <-> Succinate [cytosol] + Menaquinone 7 [extracellular space]. succinate dehydrogenase (menaquinol 7:0 proton) (EC 1.3.5.1), encoded by (NZ_CP035385_1_1320998_1322761 or NZ_CP035385_1_1322780_1323493 or NZ_CP035385_1_413145_411496) and NZ_CP035385_1_410719_410327.
- Fumarate [cytosol] + methymenaquinol 7 [extracellular space] -> Succinate [cytosol] + methylmenaquinone 7 [extracellular space]. succinate dehydrogenase (methylmenaquinol 7: 0proton) (EC 1.3.5.1), encoded by (NZ_CP035385_1_1320998_1322761 or NZ_CP035385_1_1322780_1323493 or NZ_CP035385_1_413145_411496) and NZ_CP035385_1_410719_410327.

Genes: NZ_CP035385_1_4297730_4296855, NZ_CP035385_1_2106997_2108640, NZ_CP035385_1_2108826_2110217, NZ_CP035385_1_3006524_3008161, NZ_CP035385_1_397660_396227, NZ_CP035385_1_1320998_1322761, NZ_CP035385_1_1322780_1323493, NZ_CP035385_1_413145_411496, NZ_CP035385_1_410719_410327

Subsystem: pyruvate fermentation to propanoate I